AGORA2 Acinetobacter baumannii ANC 4097: Fatty acid synthesis
Organism: Acinetobacter baumannii ANC 4097
131 reactions and 27 genes.

reaction | equation | compartment | EC | gene rule | PMID
10-methyl-trans-undec-2-enoyl-ACPNAD+ oxidoreductase (A-specific) | 10-methyl-trans-undec-2-enoyl-ACP + H+ + NADH → 10-methyl-undecanoyl-ACP + NAD+ | cytosol | 1.3.1.9 | F912_RS08425 | -
10-methyl-undecanoyl-ACPmalonyl-[acyl-carrier-protein] C-acyltransferase (decarboxylating) | 10-methyl-undecanoyl-ACP + H+ + Malonyl-[acyl-carrier protein] → 12-methyl-3-oxo-tridecanoyl-ACP + acyl carrier protein + CO2 | cytosol | 2.3.1.41 | unknown gene and F912_RS12100 | -
12-methyl-3-oxo-tridecanoyl-ACPNADP+ oxidoreductase | 12-methyl-3-oxo-tridecanoyl-ACP + H+ + NADPH ⇌ 12-methyl-3-hydroxy-tridecanoyl-ACP + NADP+ | cytosol | 1.1.1.100 | F912_RS09670 or F912_RS10515 or F912_RS16885 or F912_RS17820 or F912_RS10450 or F912_RS15985 | -
Fatty-acyl-ACP synthase (n-C14:0ACP), reversed | acyl carrier protein + CO2 + H2O + Myristoyl-ACP (n-C14:0ACP) + 2 NADP+ → Dodecanoyl-ACP (n-C12:0ACP) + 3 H+ + Malonyl-[acyl-carrier protein] + 2 NADPH | cytosol | - | - | -
3-oxoacyl-[acyl-carrier-protein] synthase (n-C14:0) | Dodecanoyl-ACP (n-C12:0ACP) + H+ + Malonyl-[acyl-carrier protein] → 3-Oxotetradecanoyl-[acyl-carrier protein] + acyl carrier protein + CO2 | cytosol | 2.3.1.41 | (F912_RS12100 and unknown gene) or F912_RS09885 | -
3-oxoacyl-[acyl-carrier-protein] reductase (n-C14:0) | 3-Oxotetradecanoyl-[acyl-carrier protein] + H+ + NADPH ⇌ (R)-3-Hydroxytetradecanoyl-[acyl-carrier protein] + NADP+ | cytosol | 1.1.1.100 | F912_RS17820 or F912_RS10450 or F912_RS15985 or F912_RS10515 or F912_RS09670 or F912_RS16885 | -
3-hydroxyacyl-[acyl-carrier-protein] dehydratase (n-C14:0) | (R)-3-Hydroxytetradecanoyl-[acyl-carrier protein] → H2O + trans-Tetradec-2-enoyl-[acyl-carrier protein] | cytosol | 4.2.1.59 | - | -
enoyl-[acyl-carrier-protein] reductase (NADH) (n-C14:0) | H+ + NADH + trans-Tetradec-2-enoyl-[acyl-carrier protein] → Myristoyl-ACP (n-C14:0ACP) + NAD+ | cytosol | 1.3.1.9 | F912_RS08425 | -
3-oxoacyl-[acyl-carrier-protein] synthase (n-C16:0) | H+ + Malonyl-[acyl-carrier protein] + Myristoyl-ACP (n-C14:0ACP) → 3-Oxohexadecanoyl-[acyl-carrier protein] + acyl carrier protein + CO2 | cytosol | 2.3.1.41 | (F912_RS12100 and unknown gene) or F912_RS09885 | -
3-oxoacyl-[acyl-carrier-protein] reductase (n-C16:0) | 3-Oxohexadecanoyl-[acyl-carrier protein] + H+ + NADPH ⇌ R-3-hydroxypalmitoyl-[acyl-carrier protein] + NADP+ | cytosol | 1.1.1.100 | F912_RS09670 or F912_RS10515 or F912_RS16885 or F912_RS17820 or F912_RS15985 or F912_RS10450 | -
3-oxoacyl-[acyl-carrier-protein] synthase (n-C10:0) | H+ + Malonyl-[acyl-carrier protein] + Octanoyl-ACP (n-C8:0ACP) → 3-Oxodecanoyl-[acyl-carrier protein] + acyl carrier protein + CO2 | cytosol | 2.3.1.41 | (unknown gene and F912_RS12100) or F912_RS09885 | -
3-oxoacyl-[acyl-carrier-protein] reductase (n-C10:0) | 3-Oxodecanoyl-[acyl-carrier protein] + H+ + NADPH ⇌ (R)-3-Hydroxydecanoyl-[acyl-carrier protein] + NADP+ | cytosol | 1.1.1.100 | F912_RS16885 or F912_RS09670 or F912_RS10515 or F912_RS15985 or F912_RS17820 or F912_RS10450 | -
3-hydroxyacyl-[acyl-carrier-protein] dehydratase (n-C10:0) | (R)-3-Hydroxydecanoyl-[acyl-carrier protein] → H2O + trans-Dec-2-enoyl-[acyl-carrier protein] | cytosol | 4.2.1.59 | - | -
enoyl-[acyl-carrier-protein] reductase (NADH) (n-C10:0) | H+ + NADH + trans-Dec-2-enoyl-[acyl-carrier protein] → Decanoyl-ACP (n-C10:0ACP) + NAD+ | cytosol | 1.3.1.9 | F912_RS08425 | -
3-oxoacyl-[acyl-carrier-protein] synthase (n-C12:0) | Decanoyl-ACP (n-C10:0ACP) + H+ + Malonyl-[acyl-carrier protein] → 3-Oxododecanoyl-[acyl-carrier protein] + acyl carrier protein + CO2 | cytosol | 2.3.1.41 | (unknown gene and F912_RS12100) or F912_RS09885 | -
3-oxoacyl-[acyl-carrier-protein] reductase (n-C12:0) | 3-Oxododecanoyl-[acyl-carrier protein] + H+ + NADPH ⇌ (R)-3-Hydroxydodecanoyl-[acyl-carrier protein] + NADP+ | cytosol | 1.1.1.100 | F912_RS10515 or F912_RS09670 or F912_RS16885 or F912_RS15985 or F912_RS17820 or F912_RS10450 | -
3-hydroxyacyl-[acyl-carrier-protein] dehydratase (n-C12:0) | (R)-3-Hydroxydodecanoyl-[acyl-carrier protein] → H2O + trans-Dodec-2-enoyl-[acyl-carrier protein] | cytosol | 4.2.1.59 | - | -
enoyl-[acyl-carrier-protein] reductase (NADH) (n-C12:0) | H+ + NADH + trans-Dodec-2-enoyl-[acyl-carrier protein] → Dodecanoyl-ACP (n-C12:0ACP) + NAD+ | cytosol | 1.3.1.9 | F912_RS08425 | -
10-methyl-dodecanoyl-ACPmalonyl-[acyl-carrier-protein] C-acyltransferase (decarboxylating) | 10-methyl-dodecanoyl-ACP + H+ + Malonyl-[acyl-carrier protein] → 12-methyl-3-oxo-tetra-decanoyl-ACP + acyl carrier protein + CO2 | cytosol | 2.3.1.41 | F912_RS12100 and unknown gene | -
12-methyl-3-oxo-tetra-decanoyl-ACPNADP+ oxidoreductase | 12-methyl-3-oxo-tetra-decanoyl-ACP + H+ + NADPH ⇌ 12-methyl-3-hydroxy-tetra-decanoyl-ACP + NADP+ | cytosol | 1.1.1.100 | F912_RS09670 or F912_RS10515 or F912_RS16885 or F912_RS15985 or F912_RS17820 or F912_RS10450 | -
12-methyl-3-hydroxy-tetra-decanoyl-ACP hydro-lyase | 12-methyl-3-hydroxy-tetra-decanoyl-ACP → 12-methyl-trans-tetra-dec-2-enoyl-ACP + H2O | cytosol | 4.2.1.59 | - | -
12-methyl-trans-tetra-dec-2-enoyl-ACPNAD+ oxidoreductase (A-specific) | 12-methyl-trans-tetra-dec-2-enoyl-ACP + H+ + NADH → 12-methyl-tetra-decanoyl-ACP + NAD+ | cytosol | 1.3.1.9 | F912_RS08425 | -
12-methyl-tetra-decanoyl-ACPmalonyl-[acyl-carrier-protein] C-acyltransferase (decarboxylating) | 12-methyl-tetra-decanoyl-ACP + H+ + Malonyl-[acyl-carrier protein] → 14-methyl-3-oxo-hexa-decanoyl-ACP + acyl carrier protein + CO2 | cytosol | 2.3.1.41 | F912_RS12100 and unknown gene | -
14-methyl-3-oxo-hexa-decanoyl-ACPNADP+ oxidoreductase | 14-methyl-3-oxo-hexa-decanoyl-ACP + H+ + NADPH ⇌ 14-methyl-3-hydroxy-hexa-decanoyl-ACP + NADP+ | cytosol | 1.1.1.100 | F912_RS16885 or F912_RS10515 or F912_RS09670 or F912_RS17820 or F912_RS15985 or F912_RS10450 | -
14-methyl-3-hydroxy-hexa-decanoyl-ACP hydro-lyase | 14-methyl-3-hydroxy-hexa-decanoyl-ACP → 14-methyl-trans-hexa-dec-2-enoyl-ACP + H2O | cytosol | 4.2.1.59 | - | -
14-methyl-trans-hexa-dec-2-enoyl-ACPNAD+ oxidoreductase (A-specific) | 14-methyl-trans-hexa-dec-2-enoyl-ACP + H+ + NADH → 14-methyl-hexa-decanoyl-ACP + NAD+ | cytosol | 1.3.1.9 | F912_RS08425 | -
11-methyl-dodecanoyl-ACPmalonyl-[acyl-carrier-protein] C-acyltransferase (decarboxylating) | 11-methyl-dodecanoyl-ACP + H+ + Malonyl-[acyl-carrier protein] → 13-methyl-3-oxo-tetra-decanoyl-ACP + acyl carrier protein + CO2 | cytosol | 2.3.1.41 | unknown gene and F912_RS12100 | -
13-methyl-3-oxo-tetra-decanoyl-ACPNADP+ oxidoreductase | 13-methyl-3-oxo-tetra-decanoyl-ACP + H+ + NADPH ⇌ 13-methyl-3-hydroxy-tetra-decanoyl-ACP + NADP+ | cytosol | 1.1.1.100 | F912_RS10515 or F912_RS09670 or F912_RS16885 or F912_RS17820 or F912_RS10450 or F912_RS15985 | -
13-methyl-3-hydroxy-tetra-decanoyl-ACP hydro-lyase | 13-methyl-3-hydroxy-tetra-decanoyl-ACP → 13-methyl-trans-tetra-dec-2-enoyl-ACP + H2O | cytosol | 4.2.1.59 | - | -
13-methyl-trans-tetra-dec-2-enoyl-ACPNAD+ oxidoreductase (A-specific) | 13-methyl-trans-tetra-dec-2-enoyl-ACP + H+ + NADH → 13-methyl-tetra-decanoyl-ACP + NAD+ | cytosol | 1.3.1.9 | F912_RS08425 | -
13-methyl-tetra-decanoyl-ACPmalonyl-[acyl-carrier-protein] C-acyltransferase (decarboxylating) | 13-methyl-tetra-decanoyl-ACP + H+ + Malonyl-[acyl-carrier protein] → 15-methyl-3-oxo-hexa-decanoyl-ACP + acyl carrier protein + CO2 | cytosol | 2.3.1.41 | unknown gene and F912_RS12100 | -
15-methyl-3-oxo-hexa-decanoyl-ACPNADP+ oxidoreductase | 15-methyl-3-oxo-hexa-decanoyl-ACP + H+ + NADPH ⇌ 15-methyl-3-hydroxy-hexa-decanoyl-ACP + NADP+ | cytosol | 1.1.1.100 | F912_RS10515 or F912_RS09670 or F912_RS16885 or F912_RS15985 or F912_RS17820 or F912_RS10450 | -
15-methyl-3-hydroxy-hexa-decanoyl-ACP hydro-lyase | 15-methyl-3-hydroxy-hexa-decanoyl-ACP → 15-methyl-trans-hexa-dec-2-enoyl-ACP + H2O | cytosol | 4.2.1.59 | - | -
15-methyl-trans-hexa-dec-2-enoyl-ACPNAD+ oxidoreductase (A-specific) | 15-methyl-trans-hexa-dec-2-enoyl-ACP + H+ + NADH → 15-methyl-hexa-decanoyl-ACP + NAD+ | cytosol | 1.3.1.9 | F912_RS08425 | -
12-methyl-tridecanoyl-ACPmalonyl-[acyl-carrier-protein] C-acyltransferase (decarboxylating) | 12-methyl-tridecanoyl-ACP + H+ + Malonyl-[acyl-carrier protein] → 14-methyl-3-oxo-pentadecanoyl-ACP + acyl carrier protein + CO2 | cytosol | 2.3.1.41 | F912_RS12100 and unknown gene | -
14-methyl-3-oxo-pentadecanoyl-ACPNADP+ oxidoreductase | 14-methyl-3-oxo-pentadecanoyl-ACP + H+ + NADPH ⇌ 14-methyl-3-hydroxy-pentadecanoyl-ACP + NADP+ | cytosol | 1.1.1.100 | F912_RS09670 or F912_RS10515 or F912_RS16885 or F912_RS17820 or F912_RS10450 or F912_RS15985 | -
3-oxoacyl-[acyl-carrier-protein] synthase (n-C18:0) | H+ + Malonyl-[acyl-carrier protein] + Palmitoyl-ACP (n-C16:0ACP) → 3-Oxooctadecanoyl-[acyl-carrier protein] + acyl carrier protein + CO2 | cytosol | 2.3.1.41 | F912_RS12100 and unknown gene | -
3-oxoacyl-[acyl-carrier-protein] reductase (n-C18:0) | 3-Oxooctadecanoyl-[acyl-carrier protein] + H+ + NADPH ⇌ (R)-3-Hydroxyoctadecanoyl-[acyl-carrier protein] + NADP+ | cytosol | 1.1.1.100 | F912_RS10450 or F912_RS17820 or F912_RS15985 or F912_RS09670 or F912_RS10515 or F912_RS16885 | -
3-hydroxyacyl-[acyl-carrier-protein] dehydratase (n-C18:0) | (R)-3-Hydroxyoctadecanoyl-[acyl-carrier protein] → H2O + trans-octadec-2-enoyl-[acyl-carrier protein] | cytosol | 4.2.1.59 | - | -
enoyl-[acyl-carrier-protein] reductase (NADH) (n-C18:0) | H+ + NADH + trans-octadec-2-enoyl-[acyl-carrier protein] → NAD+ + Octadecanoyl-ACP (n-C18:0ACP) | cytosol | 1.3.1.9 | F912_RS08425 | -
2-methylpropionyl-ACPmalonyl-[acyl-carrier-protein] C-acyltransferase (decarboxylating) | 2-methylpropionyl-ACP,isobutyryl-ACP + H+ + Malonyl-[acyl-carrier protein] → 4-methyl-3-oxo-pentanoyl-ACP + acyl carrier protein + CO2 | cytosol | 2.3.1.41 | unknown gene and F912_RS12100 | -
4-methyl-3-oxo-pentanoyl-ACPNADP+ oxidoreductase | 4-methyl-3-oxo-pentanoyl-ACP + H+ + NADPH ⇌ 4-methyl-3-hydroxy-pentanoyl-ACP + NADP+ | cytosol | 1.1.1.100 | F912_RS09670 or F912_RS10515 or F912_RS16885 or F912_RS10450 or F912_RS17820 or F912_RS15985 | -
3-methylbutanoyl-ACPmalonyl-[acyl-carrier-protein] C-acyltransferase (decarboxylating) | 3-methylbutanoyl-ACP,isovaleryl-ACP + H+ + Malonyl-[acyl-carrier protein] → 5-methyl-3-oxo-hexanoyl-ACP + acyl carrier protein + CO2 | cytosol | 2.3.1.41 | F912_RS12100 and unknown gene | -
5-methyl-3-oxo-hexanoyl-ACPNADP+ oxidoreductase | 5-methyl-3-oxo-hexanoyl-ACP + H+ + NADPH ⇌ 5-methyl-3-hydroxy-hexanoyl-ACP + NADP+ | cytosol | 1.1.1.100 | F912_RS10515 or F912_RS09670 or F912_RS16885 or F912_RS17820 or F912_RS15985 or F912_RS10450 | -
5-methyl-3-hydroxy-hexanoyl-ACP hydro-lyase | 5-methyl-3-hydroxy-hexanoyl-ACP → 5-methyl-trans-hex-2-enoyl-ACP + H2O | cytosol | 4.2.1.59 | - | -
5-methyl-trans-hex-2-enoyl-ACPNAD+ oxidoreductase (A-specific) | 5-methyl-trans-hex-2-enoyl-ACP + H+ + NADH → 5-methyl-hexanoyl-ACP + NAD+ | cytosol | 1.3.1.9 | F912_RS08425 | -
5-methyl-hexanoyl-ACPmalonyl-[acyl-carrier-protein] C-acyltransferase (decarboxylating) | 5-methyl-hexanoyl-ACP + H+ + Malonyl-[acyl-carrier protein] → 7-methyl-3-oxo-octanoyl-ACP + acyl carrier protein + CO2 | cytosol | 2.3.1.41 | unknown gene and F912_RS12100 | -
7-methyl-3-oxo-octanoyl-ACPNADP+ oxidoreductase | 7-methyl-3-oxo-octanoyl-ACP + H+ + NADPH ⇌ 7-methyl-3-hydroxy-octanoyl-ACP + NADP+ | cytosol | 1.1.1.100 | F912_RS09670 or F912_RS10515 or F912_RS16885 or F912_RS15985 or F912_RS17820 or F912_RS10450 | -
7-methyl-3-hydroxy-octanoyl-ACP hydro-lyase | 7-methyl-3-hydroxy-octanoyl-ACP → 7-methyl-trans-oct-2-enoyl-ACP + H2O | cytosol | 4.2.1.59 | - | -
7-methyl-trans-oct-2-enoyl-ACPNAD+ oxidoreductase (A-specific) | 7-methyl-trans-oct-2-enoyl-ACP + H+ + NADH → 7-methyl-octanoyl-ACP + NAD+ | cytosol | 1.3.1.9 | F912_RS08425 | -
7-methyl-octanoyl-ACPmalonyl-[acyl-carrier-protein] C-acyltransferase (decarboxylating) | 7-methyl-octanoyl-ACP + H+ + Malonyl-[acyl-carrier protein] → 9-methyl-3-oxo-decanoyl-ACP + acyl carrier protein + CO2 | cytosol | 2.3.1.41 | unknown gene and F912_RS12100 | -
9-methyl-3-oxo-decanoyl-ACPNADP+ oxidoreductase | 9-methyl-3-oxo-decanoyl-ACP + H+ + NADPH ⇌ 9-methyl-3-hydroxy-decanoyl-ACP + NADP+ | cytosol | 1.1.1.100 | F912_RS10515 or F912_RS09670 or F912_RS16885 or F912_RS10450 or F912_RS17820 or F912_RS15985 | -
9-methyl-3-hydroxy-decanoyl-ACP hydro-lyase | 9-methyl-3-hydroxy-decanoyl-ACP → 9-methyl-trans-dec-2-enoyl-ACP + H2O | cytosol | 4.2.1.59 | - | -
9-methyl-trans-dec-2-enoyl-ACPNAD+ oxidoreductase (A-specific) | 9-methyl-trans-dec-2-enoyl-ACP + H+ + NADH → 9-methyl-decanoyl-ACP + NAD+ | cytosol | 1.3.1.9 | F912_RS08425 | -
9-methyl-decanoyl-ACPmalonyl-[acyl-carrier-protein] C-acyltransferase (decarboxylating) | 9-methyl-decanoyl-ACP + H+ + Malonyl-[acyl-carrier protein] → 11-methyl-3-oxo-dodecanoyl-ACP + acyl carrier protein + CO2 | cytosol | 2.3.1.41 | F912_RS12100 and unknown gene | -
11-methyl-3-oxo-dodecanoyl-ACPNADP+ oxidoreductase | 11-methyl-3-oxo-dodecanoyl-ACP + H+ + NADPH ⇌ 11-methyl-3-hydroxy-dodecanoyl-ACP + NADP+ | cytosol | 1.1.1.100 | F912_RS16885 or F912_RS10515 or F912_RS09670 or F912_RS10450 or F912_RS17820 or F912_RS15985 | -
11-methyl-3-hydroxy-dodecanoyl-ACP hydro-lyase | 11-methyl-3-hydroxy-dodecanoyl-ACP → 11-methyl-trans-dodec-2-enoyl-ACP + H2O | cytosol | 4.2.1.59 | - | -
11-methyl-trans-dodec-2-enoyl-ACPNAD+ oxidoreductase (A-specific) | 11-methyl-trans-dodec-2-enoyl-ACP + H+ + NADH → 11-methyl-dodecanoyl-ACP + NAD+ | cytosol | 1.3.1.9 | F912_RS08425 | -
4-methyl-3-oxo-hexanoyl-ACPmalonyl-[acyl-carrier-protein] C-acyltransferase (decarboxylating) | 2-methylbutanoyl-ACP,2-methylbutyryl-ACP + H+ + Malonyl-[acyl-carrier protein] → 4-methyl-3-oxo-hexanoyl-ACP + acyl carrier protein + CO2 | cytosol | 2.3.1.41 | F912_RS12100 and unknown gene | -
4-methyl-3-oxo-hexanoyl-ACPNADP+ oxidoreductase | 4-methyl-3-oxo-hexanoyl-ACP + H+ + NADPH ⇌ 4-methyl-3-hydroxy-hexanoyl-ACP + NADP+ | cytosol | 1.1.1.100 | F912_RS15985 or F912_RS17820 or F912_RS10450 or F912_RS16885 or F912_RS10515 or F912_RS09670 | -
4-methyl-3-hydroxy-hexanoyl-ACP hydro-lyase | 4-methyl-3-hydroxy-hexanoyl-ACP → 4-methyl-trans-hex-2-enoyl-ACP + H2O | cytosol | 4.2.1.59 | - | -
4-methyl-trans-hex-2-enoyl-ACPNAD+ oxidoreductase (A-specific) | 4-methyl-trans-hex-2-enoyl-ACP + H+ + NADH → 4-methyl-hexanoyl-ACP + NAD+ | cytosol | 1.3.1.9 | F912_RS08425 | -
4-methyl-hexanoyl-ACPmalonyl-[acyl-carrier-protein] C-acyltransferase (decarboxylating) | 4-methyl-hexanoyl-ACP + H+ + Malonyl-[acyl-carrier protein] → 6-methyl-3-oxo-octanoyl-ACP + acyl carrier protein + CO2 | cytosol | 2.3.1.41 | unknown gene and F912_RS12100 | -
6-methyl-3-oxo-octanoyl-ACPNADP+ oxidoreductase | 6-methyl-3-oxo-octanoyl-ACP + H+ + NADPH ⇌ 6-methyl-3-hydroxy-octanoyl-ACP + NADP+ | cytosol | 1.1.1.100 | F912_RS15985 or F912_RS17820 or F912_RS10450 or F912_RS16885 or F912_RS10515 or F912_RS09670 | -
6-methyl-3-hydroxy-octanoyl-ACP hydro-lyase | 6-methyl-3-hydroxy-octanoyl-ACP → 6-methyl-trans-oct-2-enoyl-ACP + H2O | cytosol | 4.2.1.59 | - | -
6-methyl-trans-oct-2-enoyl-ACPNAD+ oxidoreductase (A-specific) | 6-methyl-trans-oct-2-enoyl-ACP + H+ + NADH → 6-methyl-octanoyl-ACP + NAD+ | cytosol | 1.3.1.9 | F912_RS08425 | -
6-methyl-octanoyl-ACPmalonyl-[acyl-carrier-protein] C-acyltransferase (decarboxylating) | 6-methyl-octanoyl-ACP + H+ + Malonyl-[acyl-carrier protein] → 8-methyl-3-oxo-decanoyl-ACP + acyl carrier protein + CO2 | cytosol | 2.3.1.41 | F912_RS12100 and unknown gene | -
8-methyl-3-oxo-decanoyl-ACPNADP+ oxidoreductase | 8-methyl-3-oxo-decanoyl-ACP + H+ + NADPH ⇌ 8-methyl-3-hydroxy-decanoyl-ACP + NADP+ | cytosol | 1.1.1.100 | F912_RS10515 or F912_RS09670 or F912_RS16885 or F912_RS10450 or F912_RS17820 or F912_RS15985 | -
8-methyl-3-hydroxy-decanoyl-ACP hydro-lyase | 8-methyl-3-hydroxy-decanoyl-ACP → 8-methyl-trans-dec-2-enoyl-ACP + H2O | cytosol | 4.2.1.59 | - | -
8-methyl-trans-dec-2-enoyl-ACPNAD+ oxidoreductase (A-specific) | 8-methyl-trans-dec-2-enoyl-ACP + H+ + NADH → 8-methyl-decanoyl-ACP + NAD+ | cytosol | 1.3.1.9 | F912_RS08425 | -
8-methyl-decanoyl-ACPmalonyl-[acyl-carrier-protein] C-acyltransferase (decarboxylating) | 8-methyl-decanoyl-ACP + H+ + Malonyl-[acyl-carrier protein] → 10-methyl-3-oxo-dodecanoyl-ACP + acyl carrier protein + CO2 | cytosol | 2.3.1.41 | unknown gene and F912_RS12100 | -
10-methyl-3-oxo-dodecanoyl-ACPNADP+ oxidoreductase | 10-methyl-3-oxo-dodecanoyl-ACP + H+ + NADPH ⇌ 10-methyl-3-hydroxy-dodecanoyl-ACP + NADP+ | cytosol | 1.1.1.100 | F912_RS15985 or F912_RS17820 or F912_RS10450 or F912_RS16885 or F912_RS10515 or F912_RS09670 | -
10-methyl-3-hydroxy-dodecanoyl-ACP hydro-lyase | 10-methyl-3-hydroxy-dodecanoyl-ACP → 10-methyl-trans-dodec-2-enoyl-ACP + H2O | cytosol | 4.2.1.59 | - | -
10-methyl-trans-dodec-2-enoyl-ACPNAD+ oxidoreductase (A-specific) | 10-methyl-trans-dodec-2-enoyl-ACP + H+ + NADH → 10-methyl-dodecanoyl-ACP + NAD+ | cytosol | 1.3.1.9 | F912_RS08425 | -
4-methyl-pentanoyl-ACPmalonyl-[acyl-carrier-protein] C-acyltransferase (decarboxylating) | 4-methyl-pentanoyl-ACP + H+ + Malonyl-[acyl-carrier protein] → 6-methyl-3-oxo-heptanoyl-ACP + acyl carrier protein + CO2 | cytosol | 2.3.1.41 | F912_RS12100 and unknown gene | -
6-methyl-3-oxo-heptanoyl-ACPNADP+ oxidoreductase | 6-methyl-3-oxo-heptanoyl-ACP + H+ + NADPH ⇌ 6-methyl-3-hydroxy-heptanoyl-ACP + NADP+ | cytosol | 1.1.1.100 | F912_RS15985 or F912_RS17820 or F912_RS10450 or F912_RS16885 or F912_RS09670 or F912_RS10515 | -
3-oxoacyl-[acyl-carrier-protein] synthase (n-C6:0) | Butyryl-ACP (n-C4:0ACP) + H+ + Malonyl-[acyl-carrier protein] → 3-Oxohexanoyl-[acyl-carrier protein] + acyl carrier protein + CO2 | cytosol | 2.3.1.41 | (F912_RS12100 and unknown gene) or F912_RS09885 | -
3-oxoacyl-[acyl-carrier-protein] reductase (n-C6:0) | 3-Oxohexanoyl-[acyl-carrier protein] + H+ + NADPH ⇌ (R)-3-Hydroxyhexanoyl-[acyl-carrier protein] + NADP+ | cytosol | 1.1.1.100 | F912_RS16885 or F912_RS10515 or F912_RS09670 or F912_RS10450 or F912_RS17820 or F912_RS15985 | -
3-hydroxyacyl-[acyl-carrier-protein] dehydratase (n-C6:0) | (R)-3-Hydroxyhexanoyl-[acyl-carrier protein] → H2O + trans-Hex-2-enoyl-[acyl-carrier protein] | cytosol | 4.2.1.59 | - | -
enoyl-[acyl-carrier-protein] reductase (NADH) (n-C6:0) | H+ + NADH + trans-Hex-2-enoyl-[acyl-carrier protein] → Hexanoyl-ACP (n-C6:0ACP) + NAD+ | cytosol | 1.3.1.9 | F912_RS08425 | -
3-oxoacyl-[acyl-carrier-protein] synthase (n-C8:0) | H+ + Hexanoyl-ACP (n-C6:0ACP) + Malonyl-[acyl-carrier protein] → 3-Oxooctanoyl-[acyl-carrier protein] + acyl carrier protein + CO2 | cytosol | 2.3.1.41 | (unknown gene and F912_RS12100) or F912_RS09885 | -
3-oxoacyl-[acyl-carrier-protein] reductase (n-C8:0) | 3-Oxooctanoyl-[acyl-carrier protein] + H+ + NADPH ⇌ (R)-3-Hydroxyoctanoyl-[acyl-carrier protein] + NADP+ | cytosol | 1.1.1.100 | F912_RS15985 or F912_RS17820 or F912_RS10450 or F912_RS16885 or F912_RS09670 or F912_RS10515 | -
3-hydroxyacyl-[acyl-carrier-protein] dehydratase (n-C8:0) | (R)-3-Hydroxyoctanoyl-[acyl-carrier protein] → H2O + trans-Oct-2-enoyl-[acyl-carrier protein] | cytosol | 4.2.1.59 | - | -
enoyl-[acyl-carrier-protein] reductase (NADH) (n-C8:0) | H+ + NADH + trans-Oct-2-enoyl-[acyl-carrier protein] → NAD+ + Octanoyl-ACP (n-C8:0ACP) | cytosol | 1.3.1.9 | F912_RS08425 | -
6-methyl-heptanoyl-ACPmalonyl-[acyl-carrier-protein] C-acyltransferase (decarboxylating) | 6-methyl-heptanoyl-ACP + H+ + Malonyl-[acyl-carrier protein] → 8-methyl-3-oxo-nonanoyl-ACP + acyl carrier protein + CO2 | cytosol | 2.3.1.41 | F912_RS12100 and unknown gene | -
8-methyl-3-oxo-nonanoyl-ACPNADP+ oxidoreductase | 8-methyl-3-oxo-nonanoyl-ACP + H+ + NADPH ⇌ 8-methyl-3-hydroxy-nonanoyl-ACP + NADP+ | cytosol | 1.1.1.100 | F912_RS10450 or F912_RS17820 or F912_RS15985 or F912_RS16885 or F912_RS10515 or F912_RS09670 | -
8-methyl-nonanoyl-ACPmalonyl-[acyl-carrier-protein] C-acyltransferase (decarboxylating) | 8-methyl-nonanoyl-ACP + H+ + Malonyl-[acyl-carrier protein] → 10-methyl-3-oxo-undecanoyl-ACP + acyl carrier protein + CO2 | cytosol | 2.3.1.41 | F912_RS12100 and unknown gene | -
10-methyl-3-oxo-undecanoyl-ACPNADP+ oxidoreductase | 10-methyl-3-oxo-undecanoyl-ACP + H+ + NADPH ⇌ 10-methyl-3-hydroxy-undecanoyl-ACP + NADP+ | cytosol | 1.1.1.100 | F912_RS16885 or F912_RS10515 or F912_RS09670 or F912_RS10450 or F912_RS17820 or F912_RS15985 | -
beta-ketoacyl-ACP synthase | Acetyl-ACP + H+ + Malonyl-[acyl-carrier protein] → acyl carrier protein + Acetoacetyl-ACP + CO2 | cytosol | 2.3.1.41 | (F912_RS12100 and unknown gene) or F912_RS09885 | -
3-oxoacyl-[acyl-carrier-protein] reductase (n-C4:0) | Acetoacetyl-ACP + H+ + NADPH ⇌ (3R)-3-Hydroxyacyl-[acyl-carrier protein] + NADP+ | cytosol | 1.1.1.100 | F912_RS16885 or F912_RS09670 or F912_RS10515 or F912_RS17820 or F912_RS15985 or F912_RS10450 | -
3-hydroxyacyl-[acyl-carrier-protein] dehydratase (n-C4:0) | (3R)-3-Hydroxyacyl-[acyl-carrier protein] → But-2-enoyl-[acyl-carrier protein] + H2O | cytosol | 4.2.1.59 | - | -
enoyl-[acyl-carrier-protein] reductase (NADH) (n-C4:0) | But-2-enoyl-[acyl-carrier protein] + H+ + NADH → Butyryl-ACP (n-C4:0ACP) + NAD+ | cytosol | 1.3.1.9 | F912_RS08425 | -
12-methyl-trans-tridec-2-enoyl-ACPNAD+ oxidoreductase (A-specific) | 12-methyl-trans-tridec-2-enoyl-ACP + H+ + NADH → 12-methyl-tridecanoyl-ACP + NAD+ | cytosol | 1.3.1.9 | F912_RS08425 | -
14-methyl-trans-pentadec-2-enoyl-ACPNAD+ oxidoreductase (A-specific) | 14-methyl-trans-pentadec-2-enoyl-ACP + H+ + NADH → 14-methyl-pentadecanoyl-ACP + NAD+ | cytosol | 1.3.1.9 | F912_RS08425 | -
enoyl-[acyl-carrier-protein] reductase (NADH) (n-C16:0) | H+ + NADH + trans-Hexadec-2-enoyl-[acyl-carrier protein] → NAD+ + Palmitoyl-ACP (n-C16:0ACP) | cytosol | 1.3.1.9 | F912_RS08425 | -
4-methyl-trans-pent-2-enoyl-ACPNAD+ oxidoreductase (A-specific) | 4-methyl-trans-pent-2-enoyl-ACP + H+ + NADH → 4-methyl-pentanoyl-ACP + NAD+ | cytosol | 1.3.1.9 | F912_RS08425 | -
6-methyl-trans-hept-2-enoyl-ACPNAD+ oxidoreductase (A-specific) | 6-methyl-trans-hept-2-enoyl-ACP + H+ + NADH → 6-methyl-heptanoyl-ACP + NAD+ | cytosol | 1.3.1.9 | F912_RS08425 | -
8-methyl-trans-non-2-enoyl-ACPNAD+ oxidoreductase (A-specific) | 8-methyl-trans-non-2-enoyl-ACP + H+ + NADH → 8-methyl-nonanoyl-ACP + NAD+ | cytosol | 1.3.1.9 | F912_RS08425 | -
3-hydroxyacyl-CoA dehydratase (3-hydroxyisobutyryl-CoA) | 2-Methylprop-2-enoyl-CoA + H2O → (S)-3-Hydroxyisobutyryl-CoA | cytosol | 4.2.1.17 | F912_RS07395 or F912_RS20075 or F912_RS06400 or F912_RS13205 or F912_RS10385 or F912_RS08710 | -
2-Methylprop-2-enoyl-CoA (2-Methylbut-2-enoyl-CoA) | 2-methylcrotonoyl-CoA(4-) + H2O ⇌ (2S,3S)-3-hydroxy-2-methylbutanoyl-CoA(4-) | cytosol | 4.2.1.17 | (F912_RS06400 or F912_RS13205 or F912_RS10385 or F912_RS07395 or F912_RS20075 or F912_RS08710) or F912_RS21845 | -
3-hydroxyacyl-CoA dehydrogenase (2-Methylacetoacetyl-CoA) | (2S,3S)-3-hydroxy-2-methylbutanoyl-CoA(4-) + NAD+ ⇌ 2-methylacetoacetyl-CoA(4-) + H+ + NADH | cytosol | 1.1.1.35 | F912_RS21845 and (F912_RS07395 or F912_RS12540 or F912_RS17360 or F912_RS21845) | -
Fatty-Acid- Coenzyme A Ligase (Tetradecanoate) | ATP + CoA + tetradecanoate (n-C14:0) → AMP + Diphosphate + Tetradecanoyl-CoA (n-C14:0CoA) | cytosol | 6.2.1.3 | F912_RS06815 or F912_RS13330 or F912_RS07860 | -
C160 Fatty Acid Activation | ATP + CoA + Hexadecanoate (n-C16:0) → AMP + Palmitoyl-CoA (n-C16:0CoA) + Diphosphate | cytosol | 6.2.1.3 | F912_RS13330 or F912_RS07860 or F912_RS06815 | -
Fatty-Acid- Coenzyme A Ligase (Hexadecenoate) | ATP + CoA + Hexadecenoate (n-C16:1) ⇌ AMP + Hexadecenoyl-CoA (n-C16:1CoA) + Diphosphate | cytosol | - | F912_RS06815 or F912_RS13330 or F912_RS07860 | -
C180 Fatty Acid Activation | ATP + CoA + octadecanoate (n-C18:0) → AMP + Diphosphate + Stearoyl-CoA (n-C18:0CoA) | cytosol | 6.2.1.3 | F912_RS13330 or F912_RS07860 or F912_RS06815 | -
C181 Fatty Acid Activation | ATP + CoA + octadecenoate (n-C18:1) → AMP + Octadecenoyl-CoA (n-C18:1CoA) + Diphosphate | cytosol | 6.2.1.3 | F912_RS13330 or F912_RS07860 or F912_RS06815 | -
fatty-acid--CoA ligase (ANTEISO15) | ATP + CoA + Fatty acid (Anteiso-C15:0) ⇌ fa4coa,Anteiso-C15:0 CoA Anteisopentadecanoyl-CoA + AMP + Diphosphate | cytosol | 6.2.1.3 | F912_RS06815 or F912_RS13330 or F912_RS07860 | -
fatty-acid--CoA ligase (ANTEISO17) | ATP + CoA + Fatty acid (Anteiso-C17:0) ⇌ fa12coa,Anteiso-C17:0 CoA Anteisoheptadecanoyl-CoA + AMP + Diphosphate | cytosol | 6.2.1.3 | F912_RS06815 or F912_RS13330 or F912_RS07860 | -
fatty-acid--CoA ligase (ISO14) | ATP + CoA + Fatty acid (Iso-C14:0) ⇌ AMP + fa1coa,Iso-C14:0 CoA Isotetradecanoyl-CoA + Diphosphate | cytosol | 6.2.1.3 | F912_RS07860 or F912_RS13330 or F912_RS06815 | -
fatty-acid--CoA ligase (ISO15) | ATP + CoA + Fatty acid (Iso-C15:0) ⇌ AMP + fa3coa,Iso-C15:0 CoA Isopentadecanoyl-CoA + Diphosphate | cytosol | 6.2.1.3 | F912_RS07860 or F912_RS13330 or F912_RS06815 | -
fatty-acid--CoA ligase (ISO16) | ATP + CoA + Fatty acid (iso-C16:0) ⇌ AMP + fa6coa,Iso-C16:0 CoA Isohexadecanoyl-CoA + Diphosphate | cytosol | 6.2.1.3 | F912_RS06815 or F912_RS13330 or F912_RS07860 | -
fatty-acid--CoA ligase (ISO17) | ATP + CoA + Fatty acid (Iso-C17:0) ⇌ AMP + fa11coa, Iso-C17:0 CoA Isoheptadecanoyl-CoA + Diphosphate | cytosol | 6.2.1.3 | F912_RS06815 or F912_RS07860 or F912_RS13330 | -
3-hydroxyacyl-CoA dehydrogenase (acetoacetyl-CoA) | Acetoacetyl-CoA + H+ + NADH ⇌ (S)-3-hydroxybutanoyl-CoA(4-) + NAD+ | cytosol | 1.1.1.35 | F912_RS21845 and (F912_RS17360 or F912_RS21845 or F912_RS12540 or F912_RS07395) | -
3-hydroxyacyl-CoA dehydratase (3-hydroxybutanoyl-CoA) | (S)-3-hydroxybutanoyl-CoA(4-) ⇌ crotonoyl-CoA(4-) + H2O | cytosol | 4.2.1.17 | F912_RS07395 or F912_RS20075 or F912_RS13205 or F912_RS06400 or F912_RS10385 or F912_RS08710 | -
3-hydroxyacyl-CoA dehydrogenase (3-oxohexanoyl-CoA) | 3-Oxohexanoyl-CoA + H+ + NADH ⇌ (S)-3-Hydroxyhexanoyl-CoA + NAD+ | cytosol | 1.1.1.35 | F912_RS21845 and (F912_RS17360 or F912_RS21845 or F912_RS07395 or F912_RS12540) | -
3-hydroxyacyl-CoA dehydrogenase (3-oxooctanoyl-CoA) | 3-Oxooctanoyl-CoA + H+ + NADH ⇌ (S)-3-Hydroxyoctanoyl-CoA + NAD+ | cytosol | 1.1.1.35 | (F912_RS07395 or F912_RS12540 or F912_RS21845 or F912_RS17360) and F912_RS21845 | -
3-hydroxyacyl-CoA dehydratase (3-hydroxyoctanoyl-CoA) | (S)-3-Hydroxyoctanoyl-CoA ⇌ H2O + trans-Oct-2-enoyl-CoA | cytosol | 4.2.1.17 | F912_RS08710 or F912_RS13205 or F912_RS06400 or F912_RS10385 or F912_RS07395 or F912_RS20075 | -
acyl-CoA dehydrogenase (octanoyl-CoA), reversed | H+ + NADH + trans-Oct-2-enoyl-CoA → NAD+ + Octanoyl-CoA (n-C8:0CoA) | cytosol | 1.3.8.7, 1.3.8.8 | F912_RS19015 or F912_RS05165 or F912_RS18385 or F912_RS16050 or F912_RS22670 or F912_RS06435 | -
3-hydroxyacyl-CoA dehydrogenase (3-oxodecanoyl-CoA) | 3-Oxodecanoyl-CoA + H+ + NADH ⇌ (S)-3-Hydroxydecanoyl-CoA + NAD+ | cytosol | 1.1.1.35 | F912_RS21845 and (F912_RS12540 or F912_RS07395 or F912_RS17360 or F912_RS21845) | -
3-hydroxyacyl-CoA dehydratase (3-hydroxydecanoyl-CoA) | (S)-3-Hydroxydecanoyl-CoA ⇌ trans-Dec-2-enoyl-CoA + H2O | cytosol | 4.2.1.17 | F912_RS06400 or F912_RS13205 or F912_RS10385 or F912_RS07395 or F912_RS20075 or F912_RS08710 | -
acyl-CoA dehydrogenase (decanoyl-CoA), reversed | trans-Dec-2-enoyl-CoA + H+ + NADH → Decanoyl-CoA (n-C10:0CoA) + NAD+ | cytosol | 1.3.8.7, 1.3.8.8 | F912_RS16050 or F912_RS22670 or F912_RS06435 or F912_RS05165 or F912_RS19015 or F912_RS18385 | -
3-hydroxyacyl-CoA dehydrogenase (3-oxododecanoyl-CoA) | 3-Oxododecanoyl-CoA + H+ + NADH ⇌ (S)-3-Hydroxydodecanoyl-CoA + NAD+ | cytosol | 1.1.1.35 | (F912_RS21845 or F912_RS17360 or F912_RS12540 or F912_RS07395) and F912_RS21845 | -
3-hydroxyacyl-CoA dehydratase (3-hydroxydodecanoyl-CoA) | (S)-3-Hydroxydodecanoyl-CoA ⇌ trans-Dodec-2-enoyl-CoA + H2O | cytosol | 4.2.1.17 | F912_RS13205 or F912_RS06400 or F912_RS10385 or F912_RS07395 or F912_RS20075 or F912_RS08710 | -
acyl-CoA dehydrogenase (dodecanoyl-CoA), reversed | trans-Dodec-2-enoyl-CoA + H+ + NADH → Dodecanoyl-CoA (n-C12:0CoA) + NAD+ | cytosol | 1.3.8.7, 1.3.8.8 | F912_RS18385 or F912_RS05165 or F912_RS19015 or F912_RS22670 or F912_RS06435 or F912_RS16050 | -
3-hydroxyacyl-CoA dehydrogenase (3-oxotetradecanoyl-CoA) | 3-Oxotetradecanoyl-CoA + H+ + NADH ⇌ (S)-3-Hydroxytetradecanoyl-CoA + NAD+ | cytosol | 1.1.1.35 | F912_RS21845 and (F912_RS12540 or F912_RS07395 or F912_RS21845 or F912_RS17360) | -
3-hydroxyacyl-CoA dehydratase (3-hydroxytetradecanoyl-CoA) | (S)-3-Hydroxytetradecanoyl-CoA ⇌ H2O + trans-Tetradec-2-enoyl-CoA | cytosol | 4.2.1.17 | F912_RS08710 or F912_RS07395 or F912_RS20075 or F912_RS10385 or F912_RS13205 or F912_RS06400 | -
acyl-CoA dehydrogenase (tetradecanoyl-CoA), reversed | H+ + NADH + trans-Tetradec-2-enoyl-CoA → NAD+ + Tetradecanoyl-CoA (n-C14:0CoA) | cytosol | 1.3.8.7, 1.3.8.8 | F912_RS22670 or F912_RS06435 or F912_RS16050 or F912_RS18385 or F912_RS05165 or F912_RS19015 | -
3-hydroxyacyl-CoA dehydrogenase (3-oxohexadecanoyl-CoA) | 3-oxopalmitoyl-CoA(4-) + H+ + NADH ⇌ (S)-3-Hydroxyhexadecanoyl-CoA + NAD+ | cytosol | 1.1.1.35 | F912_RS21845 and (F912_RS21845 or F912_RS17360 or F912_RS07395 or F912_RS12540) | -
3-hydroxyacyl-CoA dehydratase (3-hydroxyhexadecanoyl-CoA) | (S)-3-Hydroxyhexadecanoyl-CoA ⇌ H2O + trans-Hexadec-2-enoyl-CoA | cytosol | 4.2.1.17 | F912_RS08710 or F912_RS20075 or F912_RS07395 or F912_RS06400 or F912_RS13205 or F912_RS10385 | -
acyl-CoA dehydrogenase (hexadecanoyl-CoA), irreversible | H+ + trans-Hexadec-2-enoyl-CoA + NADH → NAD+ + Palmitoyl-CoA (n-C16:0CoA) | cytosol | 1.3.8.7, 1.3.8.8 | F912_RS19015 or F912_RS05165 or F912_RS18385 or F912_RS16050 or F912_RS06435 or F912_RS22670 | -
3-hydroxyadipyl-CoA dehydrogenase (NADH) | (3S)-3-Hydroxyadipyl-CoA + NAD+ → H+ + NADH + 3-Oxoadipyl-CoA | cytosol | 1.1.1.35 | F912_RS21845 and (F912_RS07395 or F912_RS12540 or F912_RS21845 or F912_RS17360) | -

Genes: F912_RS16885, F912_RS09670, F912_RS10515, F912_RS15985, F912_RS17820, F912_RS10450, F912_RS12100, F912_RS09885, F912_RS19015, F912_RS05165, F912_RS18385, F912_RS16050, F912_RS22670, F912_RS06435, F912_RS08425, F912_RS07395, F912_RS20075, F912_RS13205, F912_RS06400, F912_RS10385, F912_RS08710, F912_RS21845, F912_RS06815, F912_RS13330, F912_RS07860, F912_RS17360, F912_RS12540